MAG9 (Sahak212/metabolic_models): genome-scale metabolic model of an organism or community that the file does not name
File MAG9.xml in the GitHub repository Sahak212/metabolic_models.
gapseq version: 1.2 2d739a56; Sequence DB md5sum: 17e92c9 (2023-12-12, Bacteria)

The model has 1549 reactions, 1415 metabolites and 511 genes. Metabolites by compartment: cytosol 1260, extracellular space 144, periplasm 11.

Subsystems (reactions, genes):
- Reactions with no subsystem: 414, 59
- Exchange and demand reactions: 137, 0
- palmitate biosynthesis II (type II fatty acid synthase): 88, 7
- stearate biosynthesis II (bacteria and plants): 88, 7
- PWY-8279: 77, 6
- phytol degradation: 74, 3
- stearate biosynthesis IV: 74, 6
- sphingosine and sphingosine-1-phosphate metabolism: 58, 7
- octane oxidation: 57, 2
- fatty acid alpha-oxidation II: 57, 2
- ceramide degradation by alpha-oxidation: 57, 2
- ceramide and sphingolipid recycling and degradation (yeast): 57, 2
- palmitoleate biosynthesis I (from (5Z)-dodec-5-enoate): 55, 6
- anteiso-branched-chain fatty acid biosynthesis: 53, 7
- odd iso-branched-chain fatty acid biosynthesis: 53, 7
- even iso-branched-chain fatty acid biosynthesis: 53, 7
- fatty acid elongation -- saturated: 52, 5
- streptorubin B biosynthesis: 51, 5
- mycolate biosynthesis: 51, 6
- pyrimidine deoxyribonucleotides de novo biosynthesis III: 49, 25
- suberin monomers biosynthesis: 49, 3
- (5Z)-dodecenoate biosynthesis I: 49, 5
- 8-amino-7-oxononanoate biosynthesis I: 49, 5
- gondoate biosynthesis (anaerobic): 49, 5
- oleate biosynthesis IV (anaerobic): 49, 5
- (5Z)-dodecenoate biosynthesis II: 49, 5
- pyrimidine deoxyribonucleotides de novo biosynthesis I: 48, 24
- cutin biosynthesis: 47, 1
- stearate biosynthesis I (animals and fungi): 47, 1
- sporopollenin precursors biosynthesis: 47, 1
- L-tryptophan degradation V (side chain pathway): 46, 3
- ethanol degradation II: 44, 2
- cis-vaccenate biosynthesis: 44, 6
- tetradecanoate biosynthesis (mitochondria): 44, 5
- glycolysis I (from glucose 6-phosphate): 43, 13
- stearate biosynthesis III (fungi): 42, 6
- serotonin degradation: 41, 2
- noradrenaline and adrenaline degradation: 41, 2
- heterolactic fermentation: 40, 11
- palmitate biosynthesis I (type I fatty acid synthase): 40, 7
- glycolysis II (from fructose 6-phosphate): 39, 12
- glycolysis III (from glucose): 39, 12
- oleate biosynthesis I (plants): 39, 2
- octanoyl-[acyl-carrier protein] biosynthesis (mitochondria, yeast): 38, 4
- pyruvate fermentation to isobutanol (engineered): 36, 5
- glycolysis IV (plant cytosol): 36, 12
- pyrimidine deoxyribonucleotides biosynthesis from CTP: 35, 24
- fatty acid biosynthesis initiation (type I): 35, 9
- long chain fatty acid ester synthesis (engineered): 34, 2
- mitochondrial NADPH production (yeast): 34, 14
- 6-gingerol analog biosynthesis (engineered): 34, 2
- pyrimidine deoxyribonucleotides de novo biosynthesis IV: 33, 23
- pyrimidine deoxyribonucleotides de novo biosynthesis II: 33, 4
- oleate beta-oxidation: 33, 1
- long-chain fatty acid activation: 33, 1
- capsaicin biosynthesis: 33, 1
- wax esters biosynthesis II: 33, 1
- gamma-linolenate biosynthesis II (animals): 33, 1
- linoleate biosynthesis II (animals): 33, 1
- phosphatidylcholine acyl editing: 33, 1
- alkane biosynthesis II: 33, 1
- icosapentaenoate biosynthesis II (6-desaturase, mammals): 33, 1
- fatty acid salvage: 33, 1
- icosapentaenoate biosynthesis III (8-desaturase, mammals): 33, 1
- UTP and CTP dephosphorylation I: 31, 23
- 8-amino-7-oxononanoate biosynthesis IV: 31, 3
- tunicamycin biosynthesis: 30, 2
- inosine 5'-phosphate degradation: 30, 6
- adenosine nucleotides degradation II: 30, 5
- dZTP biosynthesis: 29, 2
- ethanol degradation IV: 29, 2
- guanosine nucleotides degradation III: 28, 5
- ethanol degradation III: 27, 1
- L-tryptophan degradation X (mammalian, via tryptamine): 25, 2
- hypotaurine degradation: 25, 2
- aromatic biogenic amine degradation (bacteria): 25, 1
- 3-methylbutanol biosynthesis (engineered): 25, 7
- petroselinate biosynthesis: 25, 5
- putrescine degradation III: 24, 1
- fatty acid alpha-oxidation I (plants): 24, 1
- alkane oxidation: 24, 1
- histamine degradation: 24, 1
- dopamine degradation: 24, 1
- limonene degradation IV (anaerobic): 24, 1
- 1,3-propanediol biosynthesis (engineered): 24, 4
- pyridine nucleotide cycling (plants): 23, 6
- PWY-8404: 23, 9
- formaldehyde assimilation II (assimilatory RuMP Cycle): 23, 5
- L-isoleucine biosynthesis III: 22, 7
- butanol and isobutanol biosynthesis (engineered): 22, 3
- BIFIDOSHUNT2: 22, 11
- acetylene degradation: 22, 4
- ethanolamine utilization: 22, 5
- L-isoleucine biosynthesis I (from threonine): 21, 5
- L-valine biosynthesis: 21, 5
- adenosine deoxyribonucleotides de novo biosynthesis II: 21, 2
- guanosine deoxyribonucleotides de novo biosynthesis II: 21, 2
- gluconeogenesis I: 21, 11
- glycolysis V (Pyrococcus): 21, 8
- Bifidobacterium shunt: 21, 11
- pyruvate fermentation to ethanol I: 21, 2
- L-valine degradation II: 21, 2
- L-leucine degradation III: 21, 2
- L-isoleucine degradation II: 21, 2
- NAD(P)/NADPH interconversion: 20, 13
- adenosine nucleotides degradation I: 20, 5
- L-tyrosine degradation III: 20, 3
- L-phenylalanine degradation III: 20, 3
- bacterial bioluminescence: 20, 1
- tRNA charging: 20, 21
- ethanol degradation I: 19, 1
- pyruvate fermentation to ethanol III: 19, 1
- (S)-propane-1,2-diol degradation: 19, 3
- aerobic respiration I (cytochrome c): 19, 15
- aerobic respiration III (alternative oxidase pathway): 19, 15
- L-methionine degradation III: 18, 2
- pyruvate fermentation to ethanol II: 18, 2
- TCA cycle IV (2-oxoglutarate decarboxylase): 18, 8
- gluconeogenesis III: 18, 9
- NAD salvage pathway III (to nicotinamide riboside): 17, 2
- UTP and CTP de novo biosynthesis: 17, 3
- guanosine ribonucleotides de novo biosynthesis: 17, 3
- guanosine deoxyribonucleotides de novo biosynthesis I: 17, 1
- adenosine deoxyribonucleotides de novo biosynthesis: 17, 1
- guanosine nucleotides degradation II: 17, 3
- guanosine nucleotides degradation I: 17, 3
- methylaspartate cycle: 17, 11
- phenylethanol biosynthesis: 17, 1
- acetaldehyde biosynthesis I: 17, 1
- salidroside biosynthesis: 17, 1
- PWY-8427: 17, 2
- L-isoleucine biosynthesis II: 16, 5
- NAD/NADP-NADH/NADPH cytosolic interconversion (yeast): 16, 4
- ppGpp biosynthesis: 16, 3
- anaerobic energy metabolism (invertebrates, cytosol): 16, 6
- purine ribonucleosides degradation: 16, 4
- PWY-8440: 16, 4
- L-isoleucine biosynthesis IV: 15, 4
- pyrimidine deoxyribonucleotides dephosphorylation: 15, 1
- peptidoglycan recycling I: 14, 7
- pyrimidine deoxyribonucleotide phosphorylation: 14, 2
- CMP phosphorylation: 14, 2
- purine deoxyribonucleosides salvage: 14, 4
- Rubisco shunt: 14, 7
- PEPTIDOGLYCANSYN-PWY2: 14, 12
- partial TCA cycle (obligate autotrophs): 14, 6
- TCA cycle V (2-oxoglutarate synthase): 14, 6
- TCA cycle VII (acetate-producers): 14, 6
- TCA cycle VI (Helicobacter): 14, 6
- TCA cycle I (prokaryotic): 14, 6
- sucrose biosynthesis II: 14, 6
- FOLATE-SYN-GS1: 14, 5
- starch biosynthesis: 14, 5
- oleate biosynthesis II (animals and fungi): 14, 0
- Entner-Doudoroff pathway III (semi-phosphorylative): 13, 8
- reductive TCA cycle I: 13, 5
- TCA cycle VIII (Chlamydia): 13, 7
- formaldehyde assimilation III (dihydroxyacetone cycle): 13, 7
- methylerythritol phosphate pathway I: 13, 5
- methylerythritol phosphate pathway II: 13, 6
- adenine and adenosine salvage III: 13, 2
- adenine and adenosine salvage V: 13, 2
- purine deoxyribonucleosides degradation II: 13, 2
- purine deoxyribonucleosides degradation I: 13, 2
- arsenic detoxification (mammals): 13, 3
- nucleoside and nucleotide degradation (archaea): 13, 2
- glycerol-3-phosphate to fumarate electron transfer: 13, 7
- NADH to cytochrome bd oxidase electron transfer I: 13, 11
- NADH to cytochrome bo oxidase electron transfer I: 13, 11
- Fe(II) oxidation: 13, 11
- NAD phosphorylation and dephosphorylation: 12, 4
- Entner-Doudoroff pathway II (non-phosphorylative): 12, 7
- L-arginine biosynthesis III (via N-acetyl-L-citrulline): 12, 16
- Calvin-Benson-Bassham cycle: 12, 6
- LWP-GS: 12, 12
- fluoroacetate and fluorothreonine biosynthesis: 12, 3
- fatty acid biosynthesis initiation I: 12, 6
- L-arginine biosynthesis II (acetyl cycle): 11, 18
- UMP biosynthesis II: 11, 6
- L-histidine biosynthesis: 11, 7
- adenine and adenosine salvage I: 11, 2
- guanine and guanosine salvage: 11, 2
- salinosporamide A biosynthesis: 11, 2
- xanthine and xanthosine salvage: 11, 2
- (S)-lactate fermentation to propanoate, acetate and hydrogen: 10, 7
- L-citrulline biosynthesis: 10, 10
- L-glutamate degradation V (via hydroxyglutarate): 10, 5
- L-glutamate degradation XI (reductive Stickland reaction): 10, 5
- UDP-N-acetylmuramoyl-pentapeptide biosynthesis II (lysine-containing): 10, 10
- UDP-N-acetylmuramoyl-pentapeptide biosynthesis I (meso-diaminopimelate containing): 10, 10
- sucrose degradation II (sucrose synthase): 10, 4
- PWY-8187: 10, 5
- folate transformations I: 10, 6
- glycogen biosynthesis I (from ADP-D-Glucose): 10, 4
- L-leucine biosynthesis: 10, 7
- reductive acetyl coenzyme A pathway I (homoacetogenic bacteria): 9, 12
- C4 photosynthetic carbon assimilation cycle, NAD-ME type: 9, 5
- C4 photosynthetic carbon assimilation cycle, PEPCK type: 9, 5
- purine nucleobases degradation II (anaerobic): 9, 8
- L-proline biosynthesis I: 9, 3
- UMP biosynthesis I: 9, 6
- UMP biosynthesis III: 9, 7
- L-glutamine biosynthesis III: 9, 3
- indole-3-acetate biosynthesis II: 9, 2
- UDP-N-acetyl-D-glucosamine biosynthesis I: 9, 4
- formaldehyde assimilation I (serine pathway): 9, 8
- sucrose degradation IV (sucrose phosphorylase): 9, 3
- sucrose degradation V (sucrose alpha-glucosidase): 9, 2
- glycogen degradation I: 9, 4
- glycogen degradation II: 9, 4
- starch degradation V: 9, 4
- pyrimidine deoxyribonucleosides degradation: 9, 2
- cob(II)yrinate a,c-diamide biosynthesis II (late cobalt incorporation): 9, 5
- di-trans,poly-cis-undecaprenyl phosphate biosynthesis: 9, 2
- PWY66-429: 9, 4
- pyruvate fermentation to (R)-acetoin I: 8, 2
- chitin degradation II (Vibrio): 8, 1
- chitin degradation III (Serratia): 8, 1
- peptidoglycan recycling II: 8, 1
- MUC-GLYCAN DEG: 8, 1
- gallate degradation III (anaerobic): 8, 4
- reductive glycine pathway of autotrophic CO2 fixation: 8, 8
- L-arginine degradation X (arginine monooxygenase pathway): 8, 1
- TCA cycle II (plants and fungi): 8, 6
- TCA cycle III (animals): 8, 6
- UDP-N-acetyl-D-glucosamine biosynthesis II: 8, 4
- L-lysine biosynthesis I: 8, 9
- L-lysine biosynthesis VI: 8, 8
- seleno-amino acid biosynthesis (plants): 8, 3
- UDP-N-acetylmuramoyl-pentapeptide biosynthesis III (meso-diaminopimelate containing): 8, 8
- L-arginine degradation VI (arginase 2 pathway): 8, 2
- L-proline biosynthesis III: 8, 2
- pentose phosphate pathway (non-oxidative branch) II: 8, 4
- 1,3-dimethylbenzene degradation to 3-methylbenzoate: 8, 2
- 1,4-dimethylbenzene degradation to 4-methylbenzoate: 8, 2
- 3-chlorotoluene degradation II: 8, 2
- salicin biosynthesis: 8, 2
- toluene degradation to benzoate: 8, 2
- pyruvate fermentation to (R)-acetoin II: 7, 1
- pyruvate fermentation to (S)-acetoin: 7, 1
- UTP and CTP dephosphorylation II: 7, 22
- poly(ribitol phosphate) wall teichoic acid biosynthesis I (B. subtilis): 7, 22
- poly(ribitol phosphate) wall teichoic acid biosynthesis II (S. aureus): 7, 22
- poly(3-O-beta-D-glucopyranosyl-N-acetylgalactosamine 1-phosphate) wall teichoic acid biosynthesis: 7, 22
- poly(glycerol phosphate) wall teichoic acid biosynthesis: 7, 22
- NAD phosphorylation and transhydrogenation: 7, 3
- L-Ndelta-acetylornithine biosynthesis: 7, 4
- 4-aminobutanoate degradation V: 7, 4
- indole-3-acetate biosynthesis III (bacteria): 7, 1
- indole-3-acetate biosynthesis IV (bacteria): 7, 1
- acrylonitrile degradation I: 7, 1
- L-aspartate degradation I: 7, 3
- L-aspartate biosynthesis: 7, 3
- L-glutamate degradation II: 7, 3
- L-aspartate degradation II: 7, 3
- sulfolactate degradation III: 7, 3
- (R)-cysteate degradation: 7, 3
- coenzyme M biosynthesis II: 7, 3
- L-lysine biosynthesis II: 7, 6
- THRBIOSYN-GS: 7, 5
- photorespiration: 7, 5
- photorespiration II: 7, 6
- photorespiration III: 7, 5
- benzoate biosynthesis II (CoA-independent, non-beta-oxidative): 7, 2
- L-lysine degradation I: 7, 7
- L-lysine degradation X: 7, 7
- pyruvate fermentation to propanoate I: 7, 5
- folate polyglutamylation: 7, 4
- folate transformations II: 7, 5
- dTDP-L-rhamnose biosynthesis: 7, 4
- glycogen biosynthesis III (from alpha-maltose 1-phosphate): 7, 3
- L-histidine degradation III: 7, 5
- glycerol-3-phosphate to cytochrome bo oxidase electron transfer: 7, 3
- nitrate reduction IX (dissimilatory): 7, 3
- nitrate reduction X (dissimilatory, periplasmic): 7, 3
- glycerol-3-phosphate to hydrogen peroxide electron transport: 7, 3
- glycerol degradation I: 7, 3
- glycerol-3-phosphate shuttle: 7, 3
- glycerophosphodiester degradation: 7, 3
- aerobic respiration II (cytochrome c) (yeast): 7, 14
- tetrapyrrole biosynthesis I (from glutamate): 6, 6
- NAD salvage pathway II (PNC IV cycle): 6, 4
- NAD salvage pathway I (PNC VI cycle): 6, 4
- PWY-8148: 6, 1
- NAD de novo biosynthesis I (from aspartate): 6, 5
- methylglyoxal degradation VI: 6, 3
- L-isoleucine biosynthesis V: 6, 1
- L-arginine biosynthesis IV (archaebacteria): 6, 10
- L-ornithine biosynthesis I: 6, 8
- L-lysine biosynthesis IV: 6, 4
- L-lysine biosynthesis V: 6, 4
- UDP-alpha-D-glucose biosynthesis I: 6, 3
- UDP-N-acetyl-D-galactosamine biosynthesis II: 6, 3
- flavin biosynthesis I (bacteria and plants): 6, 4
- L-lysine biosynthesis III: 6, 5
- L-cysteine biosynthesis I: 6, 3
- pyruvate fermentation to butanol I: 6, 2
- UDP-N-acetyl-D-galactosamine biosynthesis III: 6, 2
- GDP-mannose biosynthesis: 6, 3
- N10-formyl-tetrahydrofolate biosynthesis: 6, 4
- glucosylglycerol biosynthesis: 6, 2
- uracil degradation I (reductive): 6, 3
- thymine degradation: 6, 3
- inosine-5'-phosphate biosynthesis I: 6, 4
- IMPSYN-HIGH-HCO3: 6, 4
- succinate fermentation to butanoate: 6, 2
- phosphopantothenate biosynthesis I: 6, 4
- mandelate degradation I: 6, 1
- D-phenylglycine degradation: 6, 1
- 2,5-xylenol and 3,5-xylenol degradation: 6, 3
- acyl-[acyl-carrier protein] thioesterase pathway: 6, 1
- palmitoleate biosynthesis II (plants and bacteria): 6, 1
- mycobacterial sulfolipid biosynthesis: 6, 1
- incomplete reductive TCA cycle: 6, 4
- succinate to cytochrome bo oxidase electron transfer: 6, 4
- NADH to fumarate electron transfer: 6, 4
- succinate to cytochrome bd oxidase electron transfer: 6, 4
- hydrogen to fumarate electron transfer: 6, 4
- succinate to chytochrome c oxidase via cytochrome c6: 6, 4
- succinate to cytochrome c oxidase via plastocyanin: 6, 4
- succinate to plastoquinol oxidase: 6, 4
- reductive TCA cycle II: 6, 4
- BAI-PWY: 6, 3
- phosphate acquisition: 5, 1
- NAD de novo biosynthesis IV (anaerobic): 5, 4
- NAD de novo biosynthesis III: 5, 4
- chitin degradation to ethanol: 5, 2
- 2'-deoxy-alpha-D-ribose 1-phosphate degradation: 5, 2
- methanogenesis from acetate: 5, 6
- L-ornithine biosynthesis II: 5, 3
- L-asparagine biosynthesis III (tRNA-dependent): 5, 7
- coenzyme B biosynthesis: 5, 3
- purine nucleobases degradation I (anaerobic): 5, 10
- tetrahydromonapterin biosynthesis: 5, 2
- erythro-tetrahydrobiopterin biosynthesis I: 5, 2
- 6-hydroxymethyl-dihydropterin diphosphate biosynthesis I: 5, 2
- preQ0 biosynthesis: 5, 2
- threo-tetrahydrobiopterin biosynthesis: 5, 2
- drosopterin and aurodrosopterin biosynthesis: 5, 2
- 6-hydroxymethyl-dihydropterin diphosphate biosynthesis IV (Plasmodium): 5, 2
- flavin biosynthesis III (fungi): 5, 4
- L-phenylalanine degradation IV (mammalian, via side chain): 5, 5
- detoxification of reactive carbonyls in chloroplasts: 5, 2
- ethylene glycol biosynthesis (engineered): 5, 2
- putrescine degradation I: 5, 5
- glucose and glucose-1-phosphate degradation: 5, 2
- trehalose degradation V: 5, 2
- GDP-glucose biosynthesis: 5, 2
- streptomycin biosynthesis: 5, 2
- D-galactose degradation I (Leloir pathway): 5, 2
- starch degradation III: 5, 2
- CDP-6-deoxy-D-gulose biosynthesis: 5, 2
- diethylphosphate degradation: 5, 1
- 5-aminoimidazole ribonucleotide biosynthesis I: 5, 5
- inosine-5'-phosphate biosynthesis II: 5, 2
- inosine-5'-phosphate biosynthesis III: 5, 4
- PHLOROGLUCINOL-DEG-PWY: 5, 1
- 4-nitrotoluene degradation I: 5, 1
- p-cymene degradation to p-cumate: 5, 1
- (-)-dehydrodiconiferyl alcohol degradation: 5, 1
- dTDP-D-desosamine biosynthesis: 5, 3
- dTDP-N-acetylviosamine biosynthesis: 5, 3
- m-cresol degradation: 5, 2
- pinoresinol degradation: 5, 2
- cob(II)yrinate a,c-diamide biosynthesis I (early cobalt insertion): 5, 3
- peptidoglycan maturation (meso-diaminopimelate containing): 5, 2
- adenosine ribonucleotides de novo biosynthesis: 4, 2
- NAD salvage pathway V (PNC V cycle): 4, 3
- NAD biosynthesis from 2-amino-3-carboxymuconate semialdehyde: 4, 3
- urea cycle: 4, 8
- Dummy subsystem: 4, 4
- S-adenosyl-L-methionine cycle II: 4, 1
- S-adenosyl-L-methionine salvage I: 4, 1
- PWY-6151-GS: 4, 1
- L-carnitine degradation III: 4, 3
- protocatechuate degradation I (meta-cleavage pathway): 4, 3
- L-threonine degradation IV: 4, 1
- L-lysine fermentation to acetate and butanoate: 4, 4
- lactate fermentation to acetate, CO2 and hydrogen (Desulfovibrionales): 4, 6
- toxoflavin biosynthesis: 4, 2
- L-homoserine biosynthesis: 4, 3
- L-cysteine biosynthesis VII (from S-sulfo-L-cysteine): 4, 1
- L-phenylalanine degradation II (anaerobic): 4, 3
- rosmarinic acid biosynthesis I: 4, 3
- 4-hydroxybenzoate biosynthesis I (eukaryotes): 4, 2
- tropane alkaloids biosynthesis: 4, 3
- L-phenylalanine biosynthesis III (cytosolic, plants): 4, 3
- 4-aminobutanoate degradation III: 4, 2
- traumatin and (Z)-3-hexen-1-yl acetate biosynthesis: 4, 1
- erythritol biosynthesis I: 4, 1
- erythritol biosynthesis II: 4, 1
- D-sorbitol biosynthesis I: 4, 1
- sucrose degradation III (sucrose invertase): 4, 1
- 1,5-anhydrofructose degradation: 4, 1
- sucrose biosynthesis III: 4, 1
- formaldehyde oxidation I: 4, 1
- sedoheptulose bisphosphate bypass: 4, 1
- 5-aminoimidazole ribonucleotide biosynthesis II: 4, 5
- L-leucine degradation I: 4, 2
- L-valine degradation I: 4, 2
- mono-trans, poly-cis decaprenyl phosphate biosynthesis: 4, 2
- all-trans-farnesol biosynthesis: 4, 1
- bisabolene biosynthesis (engineered): 4, 1
- tetrahydrofolate biosynthesis II: 4, 2
- tetrahydrofolate biosynthesis: 4, 2
- chorismate biosynthesis from 3-dehydroquinate: 4, 3
- ethylene glycol degradation: 4, 1
- L-lactaldehyde degradation (anaerobic): 4, 1
- FUCDEGRA-NP: 4, 1
- CMP-N-acetylneuraminate biosynthesis II (bacteria): 4, 2
- 4-nitrophenol degradation I: 4, 2
- 4-hydroxyacetophenone degradation: 4, 2
- coenzyme A biosynthesis I (prokaryotic): 4, 2
- coenzyme A biosynthesis III (archaea): 4, 2
- thiamine salvage IV (yeast): 4, 2
- flavin biosynthesis II (archaea): 4, 3
- coenzyme B/coenzyme M regeneration I (methanophenazine-dependent): 4, 8
- 3-hydroxypropanoate/4-hydroxybutanate cycle: 4, 4
- starch degradation II: 4, 2
- PWY-8086-GS: 4, 4
- bile acid 7alpha-dehydroxylation: 4, 3
- bile acid 7beta-dehydroxylation: 4, 3
- pyruvate fermentation to acetate VIII: 3, 2
- tetrapyrrole biosynthesis II (from glycine): 3, 3
- arsenate detoxification I: 3, 33
- EXC-STARCH-N27: 3, 22
- carbon tetrachloride degradation II: 3, 7
- methylgallate degradation: 3, 2
- acetate conversion to acetyl-CoA: 3, 0
- lupulone and humulone biosynthesis: 3, 0
- colupulone and cohumulone biosynthesis: 3, 0
- cis-genanyl-CoA degradation: 3, 0
- adlupulone and adhumulone biosynthesis: 3, 0
- PWY-8328: 3, 0
- glutaminyl-tRNAgln biosynthesis via transamidation: 3, 4
- UDP-N-acetyl-alpha-D-mannosaminouronate biosynthesis: 3, 1
- Salmonella enterica serotype O:54 O antigen biosynthesis: 3, 1
- Escherichia coli serotype O:85/Salmonella enterica serotype O:17 O antigen biosynthesis: 3, 1
- Escherichia coli serotype O:1B/Salmonella enterica serotype O:42 O antigen biosynthesis: 3, 1
- ectoine biosynthesis: 3, 3
- norspermidine biosynthesis: 3, 3
- L-methionine biosynthesis IV: 3, 4
- dipicolinate biosynthesis: 3, 3
- L-serine biosynthesis II: 3, 3
- L-phenylalanine biosynthesis I: 3, 2
- L-phenylalanine degradation VI (Stickland reaction): 3, 2
- naringenin biosynthesis (engineered): 3, 2
- coumarins biosynthesis (engineered): 3, 2
- D-xylose degradation IV: 3, 2
- L-arabinose degradation IV: 3, 2
- CMP-legionaminate biosynthesis I: 3, 2
- putrescine degradation IV: 3, 2
- putrescine degradation V: 3, 2
- formate assimilation into 5,10-methylenetetrahydrofolate: 3, 3
- aliphatic glucosinolate biosynthesis, side chain elongation cycle: 3, 1
- L-alanine biosynthesis I: 3, 1
- L-isoleucine degradation I: 3, 1
- L-leucine degradation IV (Stickland reaction): 3, 1
- L-valine degradation III (oxidative Stickland reaction): 3, 1
- PWY-8184: 3, 1
- L-leucine degradation V (oxidative Stickland reaction): 3, 1
- L-histidine degradation I: 3, 2
- L-histidine degradation VI: 3, 2
- L-histidine degradation II: 3, 2
- N-acetylneuraminate and N-acetylmannosamine degradation II: 3, 1
- phosphopantothenate biosynthesis III (archaebacteria): 3, 3
- L-threonine biosynthesis: 3, 2
- pentose phosphate pathway (non-oxidative branch): 3, 2
- stellatic acid biosynthesis: 3, 1
- L-methionine biosynthesis II (plants): 3, 1
- spermidine biosynthesis I: 3, 1
- L-arginine degradation IX (arginine:pyruvate transaminase pathway): 3, 2
- Entner-Doudoroff shunt: 3, 3
- retinoate biosynthesis I: 3, 2
- 4-coumarate degradation (anaerobic): 3, 2
- 4-coumarate degradation (aerobic): 3, 2
- trans-caffeate degradation (aerobic): 3, 2
- dTDP-N-acetylthomosamine biosynthesis: 3, 3
- allantoin degradation to ureidoglycolate I (urea producing): 3, 1
- allantoin degradation to ureidoglycolate II (ammonia producing): 3, 1
- coniferin metabolism: 3, 1
- monolignol glucosides biosynthesis: 3, 1
- cyanide detoxification I: 3, 2
- cyanide degradation: 3, 2
- phosphopantothenate biosynthesis II: 3, 1
- 1,4-dichlorobenzene degradation: 3, 1
- gamma-hexachlorocyclohexane degradation: 3, 1
- resorcinol degradation: 3, 1
- pentachlorophenol degradation: 3, 1
- 4-nitrophenol degradation II: 3, 1
- 4-sulfocatechol degradation: 3, 1
- 3,5-dichlorocatechol degradation: 3, 1
- 4-chlorocatechol degradation: 3, 1
- 3-chlorocatechol degradation I (ortho): 3, 1
- 4,5-dichlorocatechol degradation: 3, 1
- 3,4,6-trichlorocatechol degradation: 3, 1
- chlorosalicylate degradation: 3, 1
- 2,4,6-trichlorophenol degradation: 3, 1
- 3-chlorocatechol degradation II (ortho): 3, 1
- 2,4,5-trichlorophenoxyacetate degradation: 3, 1
- 4-aminophenol degradation: 3, 1
- gamma-resorcylate degradation II: 3, 1